# Metabolic pathways - Enterobacter cloacae GGT036 (part 1 of 10)
KEGG pathway eclg01100
Organism: Enterobacter cloacae GGT036 (Prokaryotes > Bacteria > Enterobacteria > Enterobacter)
Projected from a reference pathway through KEGG orthologs, so not all of it need apply to this organism.
Class: Pathway map

[Fatty acid biosynthesis, elongation (module M00083, complete in this genome)]
Step 1: Acetyl-[acyl-carrier protein] + Malonyl-[acyl-carrier protein] <=> Acetoacetyl-[acp]. Acetyl-[acyl-carrier protein] + Malonyl-[acyl-carrier protein] <=> Acetoacetyl-[acp] + CO2 + Acyl-carrier protein (R04355, EC 2.3.1.179, 2.3.1.41). Catalysed by 3-oxoacyl-[acyl-carrier-protein] synthase I: EC036_31590; 3-oxoacyl-[acyl-carrier-protein] synthase II: EC036_16530.
Step 2: Acetoacetyl-[acp] <=> (3R)-3-Hydroxybutanoyl-[acyl-carrier protein]. (3R)-3-Hydroxybutanoyl-[acyl-carrier protein] + NADP+ <=> Acetoacetyl-[acp] + NADPH + H+ (R04533, EC 1.1.1.100). Catalysed by 3-oxoacyl-[acyl-carrier protein] reductase: EC036_11630, EC036_16510, EC036_20200, EC036_32550.
Step 3: (3R)-3-Hydroxybutanoyl-[acyl-carrier protein] <=> But-2-enoyl-[acyl-carrier protein]. (3R)-3-Hydroxybutanoyl-[acyl-carrier protein] <=> But-2-enoyl-[acyl-carrier protein] + H2O (R04428, EC 4.2.1.59). Catalysed by 3-hydroxyacyl-[acyl-carrier protein] dehydratase / trans-2-decenoyl-[acyl-carrier protein] isomerase: EC036_15060; 3-hydroxyacyl-[acyl-carrier-protein] dehydratase: EC036_08090.
Step 4: But-2-enoyl-[acyl-carrier protein] <=> Butyryl-[acp]. Butyryl-[acp] + NAD+ <=> But-2-enoyl-[acyl-carrier protein] + NADH + H+ (R04429, EC 1.3.1.9). Catalysed by enoyl-[acyl-carrier protein] reductase I: EC036_24160. Alternatively: Butyryl-[acp] + NADP+ <=> But-2-enoyl-[acyl-carrier protein] + NADPH + H+ (R04430, EC 1.3.1.10). Catalysed by enoyl-[acyl-carrier protein] reductase I: EC036_24160.
Step 5: Butyryl-[acp] + Malonyl-[acyl-carrier protein] <=> 3-Oxohexanoyl-[acp]. Butyryl-[acp] + Malonyl-[acyl-carrier protein] <=> 3-Oxohexanoyl-[acp] + CO2 + Acyl-carrier protein (R04952, EC 2.3.1.179, 2.3.1.41). Catalysed by 3-oxoacyl-[acyl-carrier-protein] synthase I: EC036_31590; 3-oxoacyl-[acyl-carrier-protein] synthase II: EC036_16530.
Step 6: 3-Oxohexanoyl-[acp] <=> (3R)-3-Hydroxyhexanoyl-[acyl-carrier protein]. (3R)-3-Hydroxyhexanoyl-[acyl-carrier protein] + NADP+ <=> 3-Oxohexanoyl-[acp] + NADPH + H+ (R04953, EC 1.1.1.100). Catalysed by 3-oxoacyl-[acyl-carrier protein] reductase: EC036_11630, EC036_16510, EC036_20200, EC036_32550.
Step 7: (3R)-3-Hydroxyhexanoyl-[acyl-carrier protein] <=> trans-Hex-2-enoyl-[acp]. (3R)-3-Hydroxyhexanoyl-[acyl-carrier protein] <=> trans-Hex-2-enoyl-[acp] + H2O (R04954, EC 4.2.1.59). Catalysed by 3-hydroxyacyl-[acyl-carrier protein] dehydratase / trans-2-decenoyl-[acyl-carrier protein] isomerase: EC036_15060; 3-hydroxyacyl-[acyl-carrier-protein] dehydratase: EC036_08090.
Step 8: trans-Hex-2-enoyl-[acp] <=> Hexanoyl-[acp]. Hexanoyl-[acp] + NAD+ <=> trans-Hex-2-enoyl-[acp] + NADH + H+ (R04955, EC 1.3.1.9). Catalysed by enoyl-[acyl-carrier protein] reductase I: EC036_24160. Alternatively: Hexanoyl-[acp] + NADP+ <=> trans-Hex-2-enoyl-[acp] + NADPH + H+ (R04956, EC 1.3.1.10). Catalysed by enoyl-[acyl-carrier protein] reductase I: EC036_24160.
Step 9: Hexanoyl-[acp] + Malonyl-[acyl-carrier protein] <=> 3-Oxooctanoyl-[acp]. Hexanoyl-[acp] + Malonyl-[acyl-carrier protein] <=> 3-Oxooctanoyl-[acp] + CO2 + Acyl-carrier protein (R04957, EC 2.3.1.179, 2.3.1.41). Catalysed by 3-oxoacyl-[acyl-carrier-protein] synthase I: EC036_31590; 3-oxoacyl-[acyl-carrier-protein] synthase II: EC036_16530.
Step 10: 3-Oxooctanoyl-[acp] <=> (3R)-3-Hydroxyoctanoyl-[acyl-carrier protein]. (3R)-3-Hydroxyoctanoyl-[acyl-carrier protein] + NADP+ <=> 3-Oxooctanoyl-[acp] + NADPH + H+ (R04536, EC 1.1.1.100). Catalysed by 3-oxoacyl-[acyl-carrier protein] reductase: EC036_11630, EC036_16510, EC036_20200, EC036_32550.
Step 11: (3R)-3-Hydroxyoctanoyl-[acyl-carrier protein] <=> trans-Oct-2-enoyl-[acp]. (3R)-3-Hydroxyoctanoyl-[acyl-carrier protein] <=> trans-Oct-2-enoyl-[acp] + H2O (R04537, EC 4.2.1.59). Catalysed by 3-hydroxyacyl-[acyl-carrier protein] dehydratase / trans-2-decenoyl-[acyl-carrier protein] isomerase: EC036_15060; 3-hydroxyacyl-[acyl-carrier-protein] dehydratase: EC036_08090.
Step 12: trans-Oct-2-enoyl-[acp] <=> Octanoyl-[acp]. Octanoyl-[acp] + NAD+ <=> trans-Oct-2-enoyl-[acp] + NADH + H+ (R04958, EC 1.3.1.9). Catalysed by enoyl-[acyl-carrier protein] reductase I: EC036_24160. Alternatively: Octanoyl-[acp] + NADP+ <=> trans-Oct-2-enoyl-[acp] + NADPH + H+ (R04959, EC 1.3.1.10). Catalysed by enoyl-[acyl-carrier protein] reductase I: EC036_24160.
Step 13: Octanoyl-[acp] + Malonyl-[acyl-carrier protein] <=> 3-Oxodecanoyl-[acp]. Octanoyl-[acp] + Malonyl-[acyl-carrier protein] <=> 3-Oxodecanoyl-[acp] + CO2 + Acyl-carrier protein (R04960, EC 2.3.1.179, 2.3.1.41). Catalysed by 3-oxoacyl-[acyl-carrier-protein] synthase I: EC036_31590; 3-oxoacyl-[acyl-carrier-protein] synthase II: EC036_16530.
Step 14: 3-Oxodecanoyl-[acp] <=> (3R)-3-Hydroxydecanoyl-[acyl-carrier protein]. (3R)-3-Hydroxydecanoyl-[acyl-carrier protein] + NADP+ <=> 3-Oxodecanoyl-[acp] + NADPH (R04534, EC 1.1.1.100). Catalysed by 3-oxoacyl-[acyl-carrier protein] reductase: EC036_11630, EC036_16510, EC036_20200, EC036_32550.
Step 15: (3R)-3-Hydroxydecanoyl-[acyl-carrier protein] <=> trans-Dec-2-enoyl-[acp]. (3R)-3-Hydroxydecanoyl-[acyl-carrier protein] <=> trans-Dec-2-enoyl-[acp] + H2O (R04535, EC 4.2.1.59). Catalysed by 3-hydroxyacyl-[acyl-carrier protein] dehydratase / trans-2-decenoyl-[acyl-carrier protein] isomerase: EC036_15060; 3-hydroxyacyl-[acyl-carrier-protein] dehydratase: EC036_08090.
Step 16: trans-Dec-2-enoyl-[acp] <=> Decanoyl-[acp]. Decanoyl-[acp] + NAD+ <=> trans-Dec-2-enoyl-[acp] + NADH + H+ (R04961, EC 1.3.1.9). Catalysed by enoyl-[acyl-carrier protein] reductase I: EC036_24160. Alternatively: Decanoyl-[acp] + NADP+ <=> trans-Dec-2-enoyl-[acp] + NADPH + H+ (R04962, EC 1.3.1.10). Catalysed by enoyl-[acyl-carrier protein] reductase I: EC036_24160.
Step 17: Decanoyl-[acp] + Malonyl-[acyl-carrier protein] <=> 3-Oxododecanoyl-[acp]. Decanoyl-[acp] + Malonyl-[acyl-carrier protein] <=> 3-Oxododecanoyl-[acp] + CO2 + Acyl-carrier protein (R04963, EC 2.3.1.179, 2.3.1.41). Catalysed by 3-oxoacyl-[acyl-carrier-protein] synthase I: EC036_31590; 3-oxoacyl-[acyl-carrier-protein] synthase II: EC036_16530.
Step 18: 3-Oxododecanoyl-[acp] <=> (3R)-3-Hydroxydodecanoyl-[acyl-carrier protein]. (3R)-3-Hydroxydodecanoyl-[acyl-carrier protein] + NADP+ <=> 3-Oxododecanoyl-[acp] + NADPH + H+ (R04964, EC 1.1.1.100). Catalysed by 3-oxoacyl-[acyl-carrier protein] reductase: EC036_11630, EC036_16510, EC036_20200, EC036_32550.
Step 19: (3R)-3-Hydroxydodecanoyl-[acyl-carrier protein] <=> trans-Dodec-2-enoyl-[acp]. (3R)-3-Hydroxydodecanoyl-[acyl-carrier protein] <=> trans-Dodec-2-enoyl-[acp] + H2O (R04965, EC 4.2.1.59). Catalysed by 3-hydroxyacyl-[acyl-carrier protein] dehydratase / trans-2-decenoyl-[acyl-carrier protein] isomerase: EC036_15060; 3-hydroxyacyl-[acyl-carrier-protein] dehydratase: EC036_08090.
Step 20: trans-Dodec-2-enoyl-[acp] <=> Dodecanoyl-[acyl-carrier protein]. Dodecanoyl-[acyl-carrier protein] + NAD+ <=> trans-Dodec-2-enoyl-[acp] + NADH + H+ (R04724, EC 1.3.1.9). Catalysed by enoyl-[acyl-carrier protein] reductase I: EC036_24160. Alternatively: Dodecanoyl-[acyl-carrier protein] + NADP+ <=> trans-Dodec-2-enoyl-[acp] + NADPH + H+ (R04725, EC 1.3.1.10). Catalysed by enoyl-[acyl-carrier protein] reductase I: EC036_24160.
Step 21: Dodecanoyl-[acyl-carrier protein] + Malonyl-[acyl-carrier protein] <=> 3-Oxotetradecanoyl-[acp]. Dodecanoyl-[acyl-carrier protein] + Malonyl-[acyl-carrier protein] <=> 3-Oxotetradecanoyl-[acp] + CO2 + Acyl-carrier protein (R04726, EC 2.3.1.179, 2.3.1.41). Catalysed by 3-oxoacyl-[acyl-carrier-protein] synthase I: EC036_31590; 3-oxoacyl-[acyl-carrier-protein] synthase II: EC036_16530.
Step 22: 3-Oxotetradecanoyl-[acp] <=> (3R)-3-Hydroxytetradecanoyl-[acyl-carrier protein]. (3R)-3-Hydroxytetradecanoyl-[acyl-carrier protein] + NADP+ <=> 3-Oxotetradecanoyl-[acp] + NADPH + H+ (R04566, EC 1.1.1.100). Catalysed by 3-oxoacyl-[acyl-carrier protein] reductase: EC036_11630, EC036_16510, EC036_20200, EC036_32550.
Step 23: (3R)-3-Hydroxytetradecanoyl-[acyl-carrier protein] <=> trans-Tetradec-2-enoyl-[acp]. (3R)-3-Hydroxytetradecanoyl-[acyl-carrier protein] <=> trans-Tetradec-2-enoyl-[acp] + H2O (R04568, EC 4.2.1.59). Catalysed by 3-hydroxyacyl-[acyl-carrier protein] dehydratase / trans-2-decenoyl-[acyl-carrier protein] isomerase: EC036_15060; 3-hydroxyacyl-[acyl-carrier-protein] dehydratase: EC036_08090.
Step 24: trans-Tetradec-2-enoyl-[acp] <=> Tetradecanoyl-[acp]. Tetradecanoyl-[acp] + NAD+ <=> trans-Tetradec-2-enoyl-[acp] + NADH + H+ (R04966, EC 1.3.1.9). Catalysed by enoyl-[acyl-carrier protein] reductase I: EC036_24160. Alternatively: Tetradecanoyl-[acp] + NADP+ <=> trans-Tetradec-2-enoyl-[acp] + NADPH + H+ (R04967, EC 1.3.1.10). Catalysed by enoyl-[acyl-carrier protein] reductase I: EC036_24160.
Step 25: Tetradecanoyl-[acp] + Malonyl-[acyl-carrier protein] <=> 3-Oxohexadecanoyl-[acp]. Tetradecanoyl-[acp] + Malonyl-[acyl-carrier protein] <=> 3-Oxohexadecanoyl-[acp] + CO2 + Acyl-carrier protein (R04968, EC 2.3.1.179, 2.3.1.41). Catalysed by 3-oxoacyl-[acyl-carrier-protein] synthase I: EC036_31590; 3-oxoacyl-[acyl-carrier-protein] synthase II: EC036_16530.
Step 26: 3-Oxohexadecanoyl-[acp] <=> (3R)-3-Hydroxypalmitoyl-[acyl-carrier protein]. (3R)-3-Hydroxypalmitoyl-[acyl-carrier protein] + NADP+ <=> 3-Oxohexadecanoyl-[acp] + NADPH + H+ (R04543, EC 1.1.1.100). Catalysed by 3-oxoacyl-[acyl-carrier protein] reductase: EC036_11630, EC036_16510, EC036_20200, EC036_32550.
Step 27: (3R)-3-Hydroxypalmitoyl-[acyl-carrier protein] <=> trans-Hexadec-2-enoyl-[acp]. (3R)-3-Hydroxypalmitoyl-[acyl-carrier protein] <=> trans-Hexadec-2-enoyl-[acp] + H2O (R04544, EC 4.2.1.59). Catalysed by 3-hydroxyacyl-[acyl-carrier protein] dehydratase / trans-2-decenoyl-[acyl-carrier protein] isomerase: EC036_15060; 3-hydroxyacyl-[acyl-carrier-protein] dehydratase: EC036_08090.
Step 28: trans-Hexadec-2-enoyl-[acp] <=> Hexadecanoyl-[acp]. Hexadecanoyl-[acp] + NAD+ <=> trans-Hexadec-2-enoyl-[acp] + NADH + H+ (R04969, EC 1.3.1.9). Catalysed by enoyl-[acyl-carrier protein] reductase I: EC036_24160. Alternatively: Hexadecanoyl-[acp] + NADP+ <=> trans-Hexadec-2-enoyl-[acp] + NADPH + H+ (R04970, EC 1.3.1.10). Catalysed by enoyl-[acyl-carrier protein] reductase I: EC036_24160.

[beta-Oxidation (module M00087, complete in this genome)]
Step 1: Palmitoyl-CoA <=> trans-Hexadec-2-enoyl-CoA. Palmitoyl-CoA + FAD <=> trans-Hexadec-2-enoyl-CoA + FADH2 (R01279, EC 1.3.99.-). Catalysed by acyl-CoA dehydrogenase: EC036_08530.
Step 2: trans-Hexadec-2-enoyl-CoA <=> (S)-3-Hydroxyhexadecanoyl-CoA. (S)-3-Hydroxyhexadecanoyl-CoA <=> trans-Hexadec-2-enoyl-CoA + H2O (R04738, EC 4.2.1.17). Catalysed by enoyl-CoA hydratase: EC036_20110; 3-hydroxyacyl-CoA dehydrogenase / enoyl-CoA hydratase / 3-hydroxybutyryl-CoA epimerase: EC036_31690; 3-hydroxyacyl-CoA dehydrogenase / enoyl-CoA hydratase / 3-hydroxybutyryl-CoA epimerase / enoyl-CoA isomerase: EC036_42570.
Step 3: (S)-3-Hydroxyhexadecanoyl-CoA <=> 3-Oxopalmitoyl-CoA. (S)-3-Hydroxyhexadecanoyl-CoA + NAD+ <=> 3-Oxopalmitoyl-CoA + NADH + H+ (R04737, EC 1.1.1.35). Catalysed by 3-hydroxyacyl-CoA dehydrogenase / enoyl-CoA hydratase / 3-hydroxybutyryl-CoA epimerase: EC036_31690; 3-hydroxyacyl-CoA dehydrogenase / enoyl-CoA hydratase / 3-hydroxybutyryl-CoA epimerase / enoyl-CoA isomerase: EC036_42570.
Step 4: 3-Oxopalmitoyl-CoA <=> Tetradecanoyl-CoA + Acetyl-CoA. Tetradecanoyl-CoA + Acetyl-CoA <=> CoA + 3-Oxopalmitoyl-CoA (R03991, EC 2.3.1.16). Catalysed by acetyl-CoA acyltransferase: EC036_31700, EC036_42580.
Step 5: Tetradecanoyl-CoA <=> trans-Tetradec-2-enoyl-CoA. Tetradecanoyl-CoA + FAD <=> trans-Tetradec-2-enoyl-CoA + FADH2 (R03990, EC 1.3.99.-). Catalysed by acyl-CoA dehydrogenase: EC036_08530.
Step 6: trans-Tetradec-2-enoyl-CoA <=> (S)-3-Hydroxytetradecanoyl-CoA. (S)-3-Hydroxytetradecanoyl-CoA <=> trans-Tetradec-2-enoyl-CoA + H2O (R04740, EC 4.2.1.17). Catalysed by enoyl-CoA hydratase: EC036_20110; 3-hydroxyacyl-CoA dehydrogenase / enoyl-CoA hydratase / 3-hydroxybutyryl-CoA epimerase: EC036_31690; 3-hydroxyacyl-CoA dehydrogenase / enoyl-CoA hydratase / 3-hydroxybutyryl-CoA epimerase / enoyl-CoA isomerase: EC036_42570.
Step 7: (S)-3-Hydroxytetradecanoyl-CoA <=> 3-Oxotetradecanoyl-CoA. (S)-3-Hydroxytetradecanoyl-CoA + NAD+ <=> 3-Oxotetradecanoyl-CoA + NADH (R04739, EC 1.1.1.35). Catalysed by 3-hydroxyacyl-CoA dehydrogenase / enoyl-CoA hydratase / 3-hydroxybutyryl-CoA epimerase: EC036_31690; 3-hydroxyacyl-CoA dehydrogenase / enoyl-CoA hydratase / 3-hydroxybutyryl-CoA epimerase / enoyl-CoA isomerase: EC036_42570.
Step 8: 3-Oxotetradecanoyl-CoA <=> Lauroyl-CoA + Acetyl-CoA. Lauroyl-CoA + Acetyl-CoA <=> CoA + 3-Oxotetradecanoyl-CoA (R03858, EC 2.3.1.16). Catalysed by acetyl-CoA acyltransferase: EC036_31700, EC036_42580.
Step 9: Lauroyl-CoA <=> 2-trans-Dodecenoyl-CoA. Lauroyl-CoA + FAD <=> 2-trans-Dodecenoyl-CoA + FADH2 (R03857, EC 1.3.99.-). Catalysed by acyl-CoA dehydrogenase: EC036_08530.
Step 10: 2-trans-Dodecenoyl-CoA <=> (S)-3-Hydroxydodecanoyl-CoA. (S)-3-Hydroxydodecanoyl-CoA <=> 2-trans-Dodecenoyl-CoA + H2O (R04170, EC 4.2.1.17). Catalysed by enoyl-CoA hydratase: EC036_20110; 3-hydroxyacyl-CoA dehydrogenase / enoyl-CoA hydratase / 3-hydroxybutyryl-CoA epimerase: EC036_31690; 3-hydroxyacyl-CoA dehydrogenase / enoyl-CoA hydratase / 3-hydroxybutyryl-CoA epimerase / enoyl-CoA isomerase: EC036_42570.
Step 11: (S)-3-Hydroxydodecanoyl-CoA <=> 3-Oxododecanoyl-CoA. (S)-3-Hydroxydodecanoyl-CoA + NAD+ <=> 3-Oxododecanoyl-CoA + NADH + H+ (R04741, EC 1.1.1.35). Catalysed by 3-hydroxyacyl-CoA dehydrogenase / enoyl-CoA hydratase / 3-hydroxybutyryl-CoA epimerase: EC036_31690; 3-hydroxyacyl-CoA dehydrogenase / enoyl-CoA hydratase / 3-hydroxybutyryl-CoA epimerase / enoyl-CoA isomerase: EC036_42570.
Step 12: 3-Oxododecanoyl-CoA <=> Decanoyl-CoA + Acetyl-CoA. Decanoyl-CoA + Acetyl-CoA <=> CoA + 3-Oxododecanoyl-CoA (R04742, EC 2.3.1.16). Catalysed by acetyl-CoA acyltransferase: EC036_31700, EC036_42580.
Step 13: Decanoyl-CoA <=> trans-Dec-2-enoyl-CoA. Decanoyl-CoA + FAD <=> trans-Dec-2-enoyl-CoA + FADH2 (R04754, EC 1.3.99.-). Catalysed by acyl-CoA dehydrogenase: EC036_08530.
Step 14: trans-Dec-2-enoyl-CoA <=> (S)-Hydroxydecanoyl-CoA. (S)-Hydroxydecanoyl-CoA <=> trans-Dec-2-enoyl-CoA + H2O (R04744, EC 4.2.1.17). Catalysed by enoyl-CoA hydratase: EC036_20110; 3-hydroxyacyl-CoA dehydrogenase / enoyl-CoA hydratase / 3-hydroxybutyryl-CoA epimerase: EC036_31690; 3-hydroxyacyl-CoA dehydrogenase / enoyl-CoA hydratase / 3-hydroxybutyryl-CoA epimerase / enoyl-CoA isomerase: EC036_42570.
Step 15: (S)-Hydroxydecanoyl-CoA <=> 3-Oxodecanoyl-CoA. Reaction R04743. No gene is listed for this step.
Step 16: 3-Oxodecanoyl-CoA <=> Octanoyl-CoA + Acetyl-CoA. Octanoyl-CoA + Acetyl-CoA <=> CoA + 3-Oxodecanoyl-CoA (R03778, EC 2.3.1.16). Catalysed by acetyl-CoA acyltransferase: EC036_31700, EC036_42580.
Step 17: Octanoyl-CoA <=> trans-Oct-2-enoyl-CoA. Octanoyl-CoA + FAD <=> trans-Oct-2-enoyl-CoA + FADH2 (R03777, EC 1.3.99.-). Catalysed by acyl-CoA dehydrogenase: EC036_08530.
Step 18: trans-Oct-2-enoyl-CoA <=> (S)-3-Hydroxyoctanoyl-CoA. (S)-3-Hydroxyoctanoyl-CoA <=> trans-Oct-2-enoyl-CoA + H2O (R04746, EC 4.2.1.17). Catalysed by enoyl-CoA hydratase: EC036_20110; 3-hydroxyacyl-CoA dehydrogenase / enoyl-CoA hydratase / 3-hydroxybutyryl-CoA epimerase: EC036_31690; 3-hydroxyacyl-CoA dehydrogenase / enoyl-CoA hydratase / 3-hydroxybutyryl-CoA epimerase / enoyl-CoA isomerase: EC036_42570.
Step 19: (S)-3-Hydroxyoctanoyl-CoA <=> 3-Oxooctanoyl-CoA. (S)-3-Hydroxyoctanoyl-CoA + NAD+ <=> 3-Oxooctanoyl-CoA + NADH + H+ (R04745, EC 1.1.1.35). Catalysed by 3-hydroxyacyl-CoA dehydrogenase / enoyl-CoA hydratase / 3-hydroxybutyryl-CoA epimerase: EC036_31690; 3-hydroxyacyl-CoA dehydrogenase / enoyl-CoA hydratase / 3-hydroxybutyryl-CoA epimerase / enoyl-CoA isomerase: EC036_42570.
Step 20: 3-Oxooctanoyl-CoA <=> Hexanoyl-CoA + Acetyl-CoA. Hexanoyl-CoA + Acetyl-CoA <=> CoA + 3-Oxooctanoyl-CoA (R04747, EC 2.3.1.16). Catalysed by acetyl-CoA acyltransferase: EC036_31700, EC036_42580.
Step 21: Hexanoyl-CoA <=> trans-Hex-2-enoyl-CoA. Hexanoyl-CoA + FAD <=> trans-Hex-2-enoyl-CoA + FADH2 (R04751, EC 1.3.99.-). Catalysed by acyl-CoA dehydrogenase: EC036_08530.
Step 22: trans-Hex-2-enoyl-CoA <=> (S)-Hydroxyhexanoyl-CoA. (S)-Hydroxyhexanoyl-CoA <=> trans-Hex-2-enoyl-CoA + H2O (R04749, EC 4.2.1.17). Catalysed by enoyl-CoA hydratase: EC036_20110; 3-hydroxyacyl-CoA dehydrogenase / enoyl-CoA hydratase / 3-hydroxybutyryl-CoA epimerase: EC036_31690; 3-hydroxyacyl-CoA dehydrogenase / enoyl-CoA hydratase / 3-hydroxybutyryl-CoA epimerase / enoyl-CoA isomerase: EC036_42570.
Step 23: (S)-Hydroxyhexanoyl-CoA <=> 3-Oxohexanoyl-CoA. (S)-Hydroxyhexanoyl-CoA + NAD+ <=> 3-Oxohexanoyl-CoA + NADH + H+ (R04748, EC 1.1.1.35). Catalysed by 3-hydroxyacyl-CoA dehydrogenase / enoyl-CoA hydratase / 3-hydroxybutyryl-CoA epimerase: EC036_31690; 3-hydroxyacyl-CoA dehydrogenase / enoyl-CoA hydratase / 3-hydroxybutyryl-CoA epimerase / enoyl-CoA isomerase: EC036_42570.
Step 24: 3-Oxohexanoyl-CoA <=> Butanoyl-CoA + Acetyl-CoA. Acetyl-CoA + Butanoyl-CoA <=> CoA + 3-Oxohexanoyl-CoA (R01177, EC 2.3.1.16, 2.3.1.9). Catalysed by acetyl-CoA C-acetyltransferase: EC036_17830, EC036_35990; acetyl-CoA acyltransferase: EC036_31700, EC036_42580.
Step 25: Butanoyl-CoA <=> Crotonoyl-CoA. Butanoyl-CoA + FAD <=> FADH2 + Crotonoyl-CoA (R01175, EC 1.3.99.-). Catalysed by acyl-CoA dehydrogenase: EC036_08530.
Step 26: Crotonoyl-CoA <=> (S)-3-Hydroxybutanoyl-CoA. (S)-3-Hydroxybutanoyl-CoA <=> Crotonoyl-CoA + H2O (R03026, EC 4.2.1.17). Catalysed by enoyl-CoA hydratase: EC036_20110; 3-hydroxyacyl-CoA dehydrogenase / enoyl-CoA hydratase / 3-hydroxybutyryl-CoA epimerase: EC036_31690; 3-hydroxyacyl-CoA dehydrogenase / enoyl-CoA hydratase / 3-hydroxybutyryl-CoA epimerase / enoyl-CoA isomerase: EC036_42570.
Step 27: (S)-3-Hydroxybutanoyl-CoA <=> Acetoacetyl-CoA. (S)-3-Hydroxybutanoyl-CoA + NAD+ <=> Acetoacetyl-CoA + NADH + H+ (R01975, EC 1.1.1.35). Catalysed by 3-hydroxyacyl-CoA dehydrogenase / enoyl-CoA hydratase / 3-hydroxybutyryl-CoA epimerase: EC036_31690; 3-hydroxyacyl-CoA dehydrogenase / enoyl-CoA hydratase / 3-hydroxybutyryl-CoA epimerase / enoyl-CoA isomerase: EC036_42570.
Step 28: Acetoacetyl-CoA <=> Acetyl-CoA. 2 Acetyl-CoA <=> CoA + Acetoacetyl-CoA (R00238, EC 2.3.1.16, 2.3.1.9). Catalysed by acetyl-CoA C-acetyltransferase: EC036_17830, EC036_35990; acetyl-CoA acyltransferase: EC036_31700, EC036_42580.

[Citrate cycle (TCA cycle, Krebs cycle) (module M00009, complete in this genome)]
Step 1: Acetyl-CoA + Oxaloacetate <=> Citrate. Citrate + CoA <=> Acetyl-CoA + H2O + Oxaloacetate (R00351, EC 2.3.3.1). Catalysed by citrate synthase: EC036_12500.
Step 2: Citrate <=> Isocitrate. Citrate <=> cis-Aconitate + H2O (R01325, EC 4.2.1.3). Catalysed by aconitate hydratase 2 / 2-methylisocitrate dehydratase: EC036_07500; aconitate hydratase A / 2-methylisocitrate dehydratase: EC036_24300. Then: Isocitrate <=> cis-Aconitate + H2O (R01900, EC 4.2.1.3). Catalysed by aconitate hydratase 2 / 2-methylisocitrate dehydratase: EC036_07500; aconitate hydratase A / 2-methylisocitrate dehydratase: EC036_24300. Alternatively: Citrate <=> Isocitrate (R01324, EC 4.2.1.3). Catalysed by aconitate hydratase 2 / 2-methylisocitrate dehydratase: EC036_07500; aconitate hydratase A / 2-methylisocitrate dehydratase: EC036_24300.
Step 3: Isocitrate <=> 2-Oxoglutarate. Isocitrate + NADP+ <=> Oxalosuccinate + NADPH + H+ (R01899, EC 1.1.1.42). Catalysed by isocitrate dehydrogenase: EC036_16940. Then: Oxalosuccinate <=> 2-Oxoglutarate + CO2 (R00268, EC 1.1.1.42). Catalysed by isocitrate dehydrogenase: EC036_16940. Alternatively: Isocitrate + NADP+ <=> 2-Oxoglutarate + CO2 + NADPH + H+ (R00267, EC 1.1.1.42). Catalysed by isocitrate dehydrogenase: EC036_16940.
Step 4: 2-Oxoglutarate + Enzyme N6-(lipoyl)lysine => [Dihydrolipoyllysine-residue succinyltransferase] S-succinyldihydrolipoyllysine. 2-Oxoglutarate + Thiamin diphosphate <=> 3-Carboxy-1-hydroxypropyl-ThPP + CO2 (R00621, EC 1.2.4.2). Catalysed by 2-oxoglutarate dehydrogenase E1 component: EC036_12550. Then: 3-Carboxy-1-hydroxypropyl-ThPP + Enzyme N6-(lipoyl)lysine <=> [Dihydrolipoyllysine-residue succinyltransferase] S-succinyldihydrolipoyllysine + Thiamin diphosphate (R03316, EC 1.2.4.2). Catalysed by 2-oxoglutarate dehydrogenase E1 component: EC036_12550. Alternatively: 2-Oxoglutarate + Enzyme N6-(lipoyl)lysine <=> [Dihydrolipoyllysine-residue succinyltransferase] S-succinyldihydrolipoyllysine + CO2 (R01700, EC 1.2.4.2). Catalysed by 2-oxoglutarate dehydrogenase E1 component: EC036_12550.
Step 5: [Dihydrolipoyllysine-residue succinyltransferase] S-succinyldihydrolipoyllysine => Succinyl-CoA + Enzyme N6-(dihydrolipoyl)lysine. Succinyl-CoA + Enzyme N6-(dihydrolipoyl)lysine <=> CoA + [Dihydrolipoyllysine-residue succinyltransferase] S-succinyldihydrolipoyllysine (R02570, EC 2.3.1.61). Catalysed by 2-oxoglutarate dehydrogenase E2 component (dihydrolipoamide succinyltransferase): EC036_12560.
Step 6: Enzyme N6-(dihydrolipoyl)lysine <=> Enzyme N6-(lipoyl)lysine. Enzyme N6-(dihydrolipoyl)lysine + NAD+ <=> Enzyme N6-(lipoyl)lysine + NADH + H+ (R07618, EC 1.8.1.4). Catalysed by dihydrolipoyl dehydrogenase: EC036_07460.
Step 7: Succinyl-CoA <=> Succinate. ATP + Succinate + CoA <=> ADP + Orthophosphate + Succinyl-CoA (R00405, EC 6.2.1.5). Catalysed by succinyl-CoA synthetase alpha subunit: EC036_12580; succinyl-CoA synthetase beta subunit: EC036_12570.
Step 8: Succinate <=> Fumarate. Quinone + Succinate <=> Hydroquinone + Fumarate (R02164, EC 1.3.5.1). Catalysed by succinate dehydrogenase flavoprotein subunit: EC036_12530; succinate dehydrogenase iron-sulfur subunit: EC036_12540; succinate dehydrogenase cytochrome b subunit: EC036_12510; succinate dehydrogenase membrane anchor subunit: EC036_12520; succinate dehydrogenase flavoprotein subunit: EC036_03830; succinate dehydrogenase iron-sulfur subunit: EC036_03820; succinate dehydrogenase subunit C: EC036_03810; succinate dehydrogenase subunit D: EC036_03800.
Step 9: Fumarate <=> (S)-Malate. (S)-Malate <=> Fumarate + H2O (R01082, EC 4.2.1.2). Catalysed by fumarate hydratase D: EC036_18310; fumarate hydratase, class I: EC036_18910, EC036_28150; fumarate hydratase, class II: EC036_18920.
Step 10: (S)-Malate <=> Oxaloacetate. (S)-Malate + NAD+ <=> Oxaloacetate + NADH + H+ (R00342, EC 1.1.1.37). Catalysed by malate dehydrogenase: EC036_39950. Alternatively: (S)-Malate + Quinone <=> Oxaloacetate + Hydroquinone (R00361, EC 1.1.5.4). Catalysed by malate dehydrogenase (quinone): EC036_30680.

[Tetrahydrofolate biosynthesis, GTP => THF (module M00126, complete in this genome)]
Step 1: GTP <=> Formamidopyrimidine nucleoside triphosphate. GTP + H2O <=> Formamidopyrimidine nucleoside triphosphate (R00428, EC 3.5.4.16). Catalysed by GTP cyclohydrolase IA: EC036_30290.
Step 2: Formamidopyrimidine nucleoside triphosphate <=> 2,5-Diaminopyrimidine nucleoside triphosphate. Formamidopyrimidine nucleoside triphosphate + H2O <=> 2,5-Diaminopyrimidine nucleoside triphosphate + Formate (R05046, EC 3.5.4.16). Catalysed by GTP cyclohydrolase IA: EC036_30290.
Step 3: 2,5-Diaminopyrimidine nucleoside triphosphate <=> 2,5-Diamino-6-(5'-triphosphoryl-3',4'-trihydroxy-2'-oxopentyl)-amino-4-oxopyrimidine (R05048, EC 3.5.4.16). Catalysed by GTP cyclohydrolase IA: EC036_30290.
Step 4: 2,5-Diamino-6-(5'-triphosphoryl-3',4'-trihydroxy-2'-oxopentyl)-amino-4-oxopyrimidine <=> 7,8-Dihydroneopterin 3'-triphosphate. 7,8-Dihydroneopterin 3'-triphosphate + H2O <=> 2,5-Diamino-6-(5'-triphosphoryl-3',4'-trihydroxy-2'-oxopentyl)-amino-4-oxopyrimidine (R04639, EC 3.5.4.16). Catalysed by GTP cyclohydrolase IA: EC036_30290.
Step 5: 7,8-Dihydroneopterin 3'-triphosphate <=> Dihydroneopterin phosphate. 7,8-Dihydroneopterin 3'-triphosphate + H2O <=> Dihydroneopterin phosphate + Diphosphate (R04638, EC 3.6.1.67). Catalysed by dihydroneopterin triphosphate diphosphatase: EC036_27030.
Step 6: Dihydroneopterin phosphate <=> 7,8-Dihydroneopterin. Reaction R04621. No gene is listed for this step.
Step 7: 7,8-Dihydroneopterin <=> 6-(Hydroxymethyl)-7,8-dihydropterin. 7,8-Dihydroneopterin <=> Glycolaldehyde + 6-(Hydroxymethyl)-7,8-dihydropterin (R03504, EC 4.1.2.25). Catalysed by 7,8-dihydroneopterin aldolase/epimerase/oxygenase: EC036_37800.
Step 8: 6-(Hydroxymethyl)-7,8-dihydropterin <=> 6-Hydroxymethyl-7,8-dihydropterin diphosphate. ATP + 6-(Hydroxymethyl)-7,8-dihydropterin <=> AMP + 6-Hydroxymethyl-7,8-dihydropterin diphosphate (R03503, EC 2.7.6.3). Catalysed by 2-amino-4-hydroxy-6-hydroxymethyldihydropteridine diphosphokinase: EC036_07730.
Step 9: From the product of step 7: 6-(Hydroxymethyl)-7,8-dihydropterin <=> Dihydropteroate. 6-(Hydroxymethyl)-7,8-dihydropterin + 4-Aminobenzoate <=> Dihydropteroate + H2O (R03066, EC 2.5.1.15). Catalysed by dihydropteroate synthase: EC036_39350.
Step 10: From the product of step 8: 6-Hydroxymethyl-7,8-dihydropterin diphosphate <=> Dihydropteroate. 6-Hydroxymethyl-7,8-dihydropterin diphosphate + 4-Aminobenzoate <=> Diphosphate + Dihydropteroate (R03067, EC 2.5.1.15). Catalysed by dihydropteroate synthase: EC036_39350.
Step 11: Dihydropteroate <=> Dihydrofolate. ATP + Dihydropteroate + L-Glutamate <=> ADP + Orthophosphate + Dihydrofolate (R02237, EC 6.3.2.12, 6.3.2.17). Catalysed by dihydrofolate synthase / folylpolyglutamate synthase: EC036_31510.
Step 12: Dihydrofolate <=> Tetrahydrofolate. Tetrahydrofolate + NAD+ <=> Dihydrofolate + NADH + H+ (R00936, EC 1.5.1.3). Catalysed by dihydrofolate reductase: EC036_06760; dihydromonapterin reductase / dihydrofolate reductase: EC036_18990. Alternatively: Tetrahydrofolate + NADP+ <=> Dihydrofolate + NADPH + H+ (R00939, EC 1.5.1.3). Catalysed by dihydrofolate reductase: EC036_06760; dihydromonapterin reductase / dihydrofolate reductase: EC036_18990.

[De novo purine biosynthesis, PRPP + glutamine => IMP (module M00048, complete in this genome)]
Step 1: 5-Phospho-alpha-D-ribose 1-diphosphate + L-Glutamine <=> 5-Phosphoribosylamine. 5-Phosphoribosylamine + Diphosphate + L-Glutamate <=> L-Glutamine + 5-Phospho-alpha-D-ribose 1-diphosphate + H2O (R01072, EC 2.4.2.14). Catalysed by amidophosphoribosyltransferase: EC036_31480.
Step 2: 5-Phosphoribosylamine <=> 5'-Phosphoribosylglycinamide. ATP + 5-Phosphoribosylamine + Glycine <=> ADP + Orthophosphate + 5'-Phosphoribosylglycinamide (R04144, EC 6.3.4.13). Catalysed by phosphoribosylamine---glycine ligase: EC036_02520.
Step 3: 5'-Phosphoribosylglycinamide <=> 5'-Phosphoribosyl-N-formylglycinamide. 10-Formyltetrahydrofolate + 5'-Phosphoribosylglycinamide <=> Tetrahydrofolate + 5'-Phosphoribosyl-N-formylglycinamide (R04325, EC 2.1.2.2). Catalysed by phosphoribosylglycinamide formyltransferase 1: EC036_32500. Alternatively: Formate + ATP + 5'-Phosphoribosylglycinamide <=> ADP + Orthophosphate + 5'-Phosphoribosyl-N-formylglycinamide (R06974, EC 6.3.1.21). Catalysed by phosphoribosylglycinamide formyltransferase 2: EC036_26870.
Step 4: 5'-Phosphoribosyl-N-formylglycinamide <=> 2-(Formamido)-N1-(5'-phosphoribosyl)acetamidine. ATP + 5'-Phosphoribosyl-N-formylglycinamide + L-Glutamine + H2O <=> ADP + Orthophosphate + 2-(Formamido)-N1-(5'-phosphoribosyl)acetamidine + L-Glutamate (R04463, EC 6.3.5.3). Catalysed by phosphoribosylformylglycinamidine synthase: EC036_33200.
Step 5: 2-(Formamido)-N1-(5'-phosphoribosyl)acetamidine <=> Aminoimidazole ribotide. ATP + 2-(Formamido)-N1-(5'-phosphoribosyl)acetamidine <=> ADP + Orthophosphate + Aminoimidazole ribotide (R04208, EC 6.3.3.1). Catalysed by phosphoribosylformylglycinamidine cyclo-ligase: EC036_32490.
Step 6: Aminoimidazole ribotide <=> 5-Carboxyamino-1-(5-phospho-D-ribosyl)imidazole. ATP + Aminoimidazole ribotide + HCO3- <=> ADP + Orthophosphate + 5-Carboxyamino-1-(5-phospho-D-ribosyl)imidazole (R07404, EC 6.3.4.18). Catalysed by 5-(carboxyamino)imidazole ribonucleotide synthase: EC036_10710.
